Nitrogen metabolism - Rickettsia rickettsii Hauke
KEGG pathway rrh00910
Organism: Rickettsia rickettsii Hauke (Prokaryotes > Bacteria > Alphaproteobacteria > Rickettsia)
Projected from a reference pathway through KEGG orthologs, so not all of it need apply to this organism.
Class: Metabolism > Energy metabolism

Reactions:
Ammonia => L-Glutamine. ATP + L-Glutamate + Ammonia <=> ADP + Orthophosphate + L-Glutamine (R00253, EC 6.3.1.2). Catalysed by glutamine synthetase: RPM_03765.
L-Glutamate <=> Ammonia. L-Glutamate + NAD+ + H2O <=> 2-Oxoglutarate + Ammonia + NADH + H+ (R00243, EC 1.4.1.2). Catalysed by glutamate dehydrogenase: RPM_06480.
